Iron uptake and metabolism in an organism or community that the file does not name
Subsystem of SRR9220382.asm1 (Gibbons-Lab/2021_microbiome_course_data), a genome-scale metabolic model of an organism or community that the file does not name. It holds 6 reactions and 2 genes.
The model file names no subsystems; reactions are grouped by the subsystem or pathway that their identifiers have in BiGG, VMH, KEGG or MetaCyc, so a group may be only a fragment of its pathway.

- ATP [cytosol] + Fe(III)dicitrate [periplasm] + H2O [cytosol] → ADP [cytosol] + Fe(III)dicitrate [cytosol] + H+ [cytosol] + Phosphate [cytosol]. Iron transport from ferric dicitrate via ABC system  periplasm, encoded by k141_9_56.
- 2 Citrate + Iron (Fe3+) ⇌ Fe(III)dicitrate in the cytosol. Ferric dicitrate chelation, spontaneous (no gene).
- Ferrypyoverdine P putida KT2440 specific [extracellular space] + H+ [periplasm] → Ferrypyoverdine P putida KT2440 specific [periplasm] + H+ [cytosol]. Ferrypioverdine  Pputida specific  Ton dependent transport, no gene assigned.
- 2 Ferrypyoverdine P putida KT2440 specific + Reduced pyrroloquinoline-quinone ⇌ 2 Fe2+ + 2 H+ + Pyrroloquinoline-quinone + 2 Pyoverdine P putida specific in the periplasm. Ferrypyoverdine  dissociation reduction  Pputida specific, no gene assigned.
- ATP [cytosol] + H2O [cytosol] + Pyoverdine P putida specific [periplasm] → ADP [cytosol] + H+ [cytosol] + Phosphate [cytosol] + Pyoverdine P putida specific [extracellular space]. Pyoverdine export system, encoded by k141_19_15.
- Iron (Fe3+) + Pyoverdine P putida specific ⇌ Ferrypyoverdine P putida KT2440 specific in the extracellular space. Ferripyoverdine complex formation  P putida KT2440 specific, spontaneous (no gene).